Biosynthesis of amino acids - Pseudorhodoplanes sinuspersici
KEGG pathway psin01230
Organism: Pseudorhodoplanes sinuspersici (Prokaryotes > Bacteria > Alphaproteobacteria > Pseudorhodoplanes)
Projected from a reference pathway through KEGG orthologs, so not all of it need apply to this organism.
Class: Pathway map

Valine/isoleucine biosynthesis, pyruvate => valine / 2-oxobutanoate => isoleucine (module M00019, complete in this genome):
1) Pyruvate => (S)-2-Acetolactate. (S)-2-Acetolactate + CO2 <=> 2 Pyruvate (R00226, EC 2.2.1.6). Catalysed by acetolactate synthase I/II/III large subunit: CAK95_00790, CAK95_03885, CAK95_06225, CAK95_14660, CAK95_17670, CAK95_25655; acetolactate synthase I/III small subunit: CAK95_14665.
2) (S)-2-Acetolactate <=> 3-Hydroxy-3-methyl-2-oxobutanoic acid (R05071, EC 1.1.1.86). Catalysed by ketol-acid reductoisomerase: CAK95_14700.
3) 3-Hydroxy-3-methyl-2-oxobutanoic acid => (R)-2,3-Dihydroxy-3-methylbutanoate. (R)-2,3-Dihydroxy-3-methylbutanoate + NADP+ <=> 3-Hydroxy-3-methyl-2-oxobutanoic acid + NADPH + H+ (R04440, EC 1.1.1.86). Catalysed by ketol-acid reductoisomerase: CAK95_14700.
  Alternative to steps 2-3: (S)-2-Acetolactate => (R)-2,3-Dihydroxy-3-methylbutanoate. (R)-2,3-Dihydroxy-3-methylbutanoate + NADP+ <=> (S)-2-Acetolactate + NADPH + H+ (R04439, EC 1.1.1.86). Catalysed by ketol-acid reductoisomerase: CAK95_14700.
4) (R)-2,3-Dihydroxy-3-methylbutanoate => 3-Methyl-2-oxobutanoic acid. (R)-2,3-Dihydroxy-3-methylbutanoate <=> 3-Methyl-2-oxobutanoic acid + H2O (R04441, EC 4.2.1.9). Catalysed by dihydroxy-acid dehydratase: CAK95_01860, CAK95_23990.
5) 3-Methyl-2-oxobutanoic acid <=> L-Valine. L-Valine + 2-Oxoglutarate <=> 3-Methyl-2-oxobutanoic acid + L-Glutamate (R01214, EC 2.6.1.42). Catalysed by branched-chain amino acid aminotransferase: CAK95_01650.
6) New starting compound: 2-Oxobutanoate => (S)-2-Aceto-2-hydroxybutanoate. Pyruvate + 2-Oxobutanoate <=> (S)-2-Aceto-2-hydroxybutanoate + CO2 (R08648, EC 2.2.1.6). Catalysed by acetolactate synthase I/II/III large subunit: CAK95_00790, CAK95_03885, CAK95_06225, CAK95_14660, CAK95_17670, CAK95_25655; acetolactate synthase I/III small subunit: CAK95_14665.
7) (S)-2-Aceto-2-hydroxybutanoate <=> (R)-3-Hydroxy-3-methyl-2-oxopentanoate (R05069, EC 1.1.1.86). Catalysed by ketol-acid reductoisomerase: CAK95_14700.
8) (R)-3-Hydroxy-3-methyl-2-oxopentanoate => (R)-2,3-Dihydroxy-3-methylpentanoate. (R)-2,3-Dihydroxy-3-methylpentanoate + NADP+ <=> (R)-3-Hydroxy-3-methyl-2-oxopentanoate + NADPH + H+ (R05068, EC 1.1.1.86). Catalysed by ketol-acid reductoisomerase: CAK95_14700.
9) (R)-2,3-Dihydroxy-3-methylpentanoate => (S)-3-Methyl-2-oxopentanoic acid. (R)-2,3-Dihydroxy-3-methylpentanoate <=> (S)-3-Methyl-2-oxopentanoic acid + H2O (R05070, EC 4.2.1.9). Catalysed by dihydroxy-acid dehydratase: CAK95_01860, CAK95_23990.
10) (S)-3-Methyl-2-oxopentanoic acid <=> L-Isoleucine. L-Isoleucine + 2-Oxoglutarate <=> (S)-3-Methyl-2-oxopentanoic acid + L-Glutamate (R02199, EC 2.6.1.42). Catalysed by branched-chain amino acid aminotransferase: CAK95_01650.

Lysine biosynthesis, succinyl-DAP pathway, aspartate => lysine (module M00016, complete in this genome):
1) L-Aspartate => 4-Phospho-L-aspartate. ATP + L-Aspartate <=> ADP + 4-Phospho-L-aspartate (R00480, EC 2.7.2.4). Catalysed by aspartate kinase: CAK95_10380.
2) 4-Phospho-L-aspartate => L-Aspartate 4-semialdehyde. L-Aspartate 4-semialdehyde + Orthophosphate + NADP+ <=> 4-Phospho-L-aspartate + NADPH + H+ (R02291, EC 1.2.1.11). Catalysed by aspartate-semialdehyde dehydrogenase: CAK95_07730.
3) L-Aspartate 4-semialdehyde => (2S,4S)-4-Hydroxy-2,3,4,5-tetrahydrodipicolinate. L-Aspartate 4-semialdehyde + Pyruvate <=> (2S,4S)-4-Hydroxy-2,3,4,5-tetrahydrodipicolinate + H2O (R10147, EC 4.3.3.7). Catalysed by 4-hydroxy-tetrahydrodipicolinate synthase: CAK95_05185, CAK95_09450, CAK95_13865, CAK95_23710, CAK95_27245, CAK95_28195, CAK95_28335.
4) (2S,4S)-4-Hydroxy-2,3,4,5-tetrahydrodipicolinate => 2,3,4,5-Tetrahydrodipicolinate. 2,3,4,5-Tetrahydrodipicolinate + NAD+ + H2O <=> (2S,4S)-4-Hydroxy-2,3,4,5-tetrahydrodipicolinate + NADH + H+ (R04198, EC 1.17.1.8). Catalysed by 4-hydroxy-tetrahydrodipicolinate reductase: CAK95_08930. Alternatively: 2,3,4,5-Tetrahydrodipicolinate + NADP+ + H2O <=> (2S,4S)-4-Hydroxy-2,3,4,5-tetrahydrodipicolinate + NADPH + H+ (R04199, EC 1.17.1.8). Catalysed by 4-hydroxy-tetrahydrodipicolinate reductase: CAK95_08930.
5) 2,3,4,5-Tetrahydrodipicolinate => N-Succinyl-2-L-amino-6-oxoheptanedioate. Succinyl-CoA + 2,3,4,5-Tetrahydrodipicolinate + H2O <=> CoA + N-Succinyl-2-L-amino-6-oxoheptanedioate (R04365, EC 2.3.1.117). Catalysed by 2,3,4,5-tetrahydropyridine-2,6-dicarboxylate N-succinyltransferase: CAK95_02795.
6) N-Succinyl-2-L-amino-6-oxoheptanedioate => N-Succinyl-LL-2,6-diaminoheptanedioate. N-Succinyl-LL-2,6-diaminoheptanedioate + 2-Oxoglutarate <=> N-Succinyl-2-L-amino-6-oxoheptanedioate + L-Glutamate (R04475, EC 2.6.1.17). Catalysed by acetylornithine/N-succinyldiaminopimelate aminotransferase: CAK95_05840.
7) N-Succinyl-LL-2,6-diaminoheptanedioate => LL-2,6-Diaminoheptanedioate. N-Succinyl-LL-2,6-diaminoheptanedioate + H2O <=> Succinate + LL-2,6-Diaminoheptanedioate (R02734, EC 3.5.1.18). Catalysed by succinyl-diaminopimelate desuccinylase: CAK95_02800.
8) LL-2,6-Diaminoheptanedioate <=> meso-2,6-Diaminoheptanedioate (R02735, EC 5.1.1.7). Catalysed by diaminopimelate epimerase: CAK95_07605.
9) meso-2,6-Diaminoheptanedioate => L-Lysine. meso-2,6-Diaminoheptanedioate <=> L-Lysine + CO2 (R00451, EC 4.1.1.20). Catalysed by diaminopimelate decarboxylase: CAK95_11865, CAK95_12060.

Histidine biosynthesis, PRPP => histidine (module M00026, complete in this genome):
1) 5-Phospho-alpha-D-ribose 1-diphosphate => 1-(5-Phospho-D-ribosyl)-ATP. 1-(5-Phospho-D-ribosyl)-ATP + Diphosphate <=> ATP + 5-Phospho-alpha-D-ribose 1-diphosphate (R01071, EC 2.4.2.17). Catalysed by ATP phosphoribosyltransferase: CAK95_13220; ATP phosphoribosyltransferase regulatory subunit: CAK95_13225.
2) 1-(5-Phospho-D-ribosyl)-ATP => Phosphoribosyl-AMP. 1-(5-Phospho-D-ribosyl)-ATP + H2O <=> Phosphoribosyl-AMP + Diphosphate (R04035, EC 3.6.1.31). Catalysed by phosphoribosyl-ATP pyrophosphohydrolase: CAK95_04675, CAK95_08785.
3) Phosphoribosyl-AMP => 5-(5-Phospho-D-ribosylaminoformimino)-1-(5-phosphoribosyl)-imidazole-4-carboxamide. Phosphoribosyl-AMP + H2O <=> 5-(5-Phospho-D-ribosylaminoformimino)-1-(5-phosphoribosyl)-imidazole-4-carboxamide (R04037, EC 3.5.4.19). Catalysed by phosphoribosyl-AMP cyclohydrolase: CAK95_20805.
4) 5-(5-Phospho-D-ribosylaminoformimino)-1-(5-phosphoribosyl)-imidazole-4-carboxamide <=> N-(5'-Phospho-D-1'-ribulosylformimino)-5-amino-1-(5''-phospho-D-ribosyl)-4-imidazolecarboxamide (R04640, EC 5.3.1.16). Catalysed by phosphoribosylformimino-5-aminoimidazole carboxamide ribotide isomerase: CAK95_07970.
5) N-(5'-Phospho-D-1'-ribulosylformimino)-5-amino-1-(5''-phospho-D-ribosyl)-4-imidazolecarboxamide => D-erythro-1-(Imidazol-4-yl)glycerol 3-phosphate. N-(5'-Phospho-D-1'-ribulosylformimino)-5-amino-1-(5''-phospho-D-ribosyl)-4-imidazolecarboxamide + L-Glutamine <=> D-erythro-1-(Imidazol-4-yl)glycerol 3-phosphate + 1-(5'-Phosphoribosyl)-5-amino-4-imidazolecarboxamide + L-Glutamate (R04558, EC 4.3.2.10). Catalysed by imidazole glycerol-phosphate synthase subunit HisF: CAK95_07965; imidazole glycerol-phosphate synthase subunit HisH: CAK95_07975.
6) D-erythro-1-(Imidazol-4-yl)glycerol 3-phosphate => 3-(Imidazol-4-yl)-2-oxopropyl phosphate. D-erythro-1-(Imidazol-4-yl)glycerol 3-phosphate <=> 3-(Imidazol-4-yl)-2-oxopropyl phosphate + H2O (R03457, EC 4.2.1.19). Catalysed by imidazoleglycerol-phosphate dehydratase: CAK95_07985.
7) 3-(Imidazol-4-yl)-2-oxopropyl phosphate => L-Histidinol phosphate. L-Histidinol phosphate + 2-Oxoglutarate <=> 3-(Imidazol-4-yl)-2-oxopropyl phosphate + L-Glutamate (R03243, EC 2.6.1.9). Catalysed by histidinol-phosphate aminotransferase: CAK95_12130.
8) L-Histidinol phosphate => L-Histidinol. L-Histidinol phosphate + H2O <=> L-Histidinol + Orthophosphate (R03013, EC 3.1.3.15). Catalysed by histidinol-phosphatase: CAK95_16475.
9) L-Histidinol => L-Histidinal. L-Histidinol + NAD+ <=> L-Histidinal + NADH + H+ (R03012, EC 1.1.1.23). Catalysed by histidinol dehydrogenase: CAK95_11285.
10) L-Histidinal => L-Histidine. L-Histidinal + H2O + NAD+ <=> L-Histidine + NADH + H+ (R01163, EC 1.1.1.23). Catalysed by histidinol dehydrogenase: CAK95_11285.

Shikimate pathway, phosphoenolpyruvate + erythrose-4P => chorismate (module M00022, complete in this genome):
1) Phosphoenolpyruvate + D-Erythrose 4-phosphate => 2-Dehydro-3-deoxy-D-arabino-heptonate 7-phosphate. Phosphoenolpyruvate + D-Erythrose 4-phosphate + H2O <=> 2-Dehydro-3-deoxy-D-arabino-heptonate 7-phosphate + Orthophosphate (R01826, EC 2.5.1.54). Catalysed by 3-deoxy-7-phosphoheptulonate synthase: CAK95_19930.
2) 2-Dehydro-3-deoxy-D-arabino-heptonate 7-phosphate => 3-Dehydroquinate. 2-Dehydro-3-deoxy-D-arabino-heptonate 7-phosphate <=> 3-Dehydroquinate + Orthophosphate (R03083, EC 4.2.3.4). Catalysed by 3-dehydroquinate synthase: CAK95_10485.
3) 3-Dehydroquinate => 3-Dehydroshikimate. 3-Dehydroquinate <=> 3-Dehydroshikimate + H2O (R03084, EC 4.2.1.10). Catalysed by 3-dehydroquinate dehydratase II: CAK95_16900, CAK95_25205.
4) 3-Dehydroshikimate => Shikimate. Shikimate + NADP+ <=> 3-Dehydroshikimate + NADPH + H+ (R02413, EC 1.1.1.25). Catalysed by shikimate dehydrogenase: CAK95_10030.
5) Shikimate => Shikimate 3-phosphate. ATP + Shikimate <=> ADP + Shikimate 3-phosphate (R02412, EC 2.7.1.71). Catalysed by shikimate kinase: CAK95_10480.
6) Shikimate 3-phosphate => 5-O-(1-Carboxyvinyl)-3-phosphoshikimate. Phosphoenolpyruvate + Shikimate 3-phosphate <=> Orthophosphate + 5-O-(1-Carboxyvinyl)-3-phosphoshikimate (R03460, EC 2.5.1.19). Catalysed by 3-phosphoshikimate 1-carboxyvinyltransferase: CAK95_10895.
7) 5-O-(1-Carboxyvinyl)-3-phosphoshikimate => Chorismate. 5-O-(1-Carboxyvinyl)-3-phosphoshikimate <=> Chorismate + Orthophosphate (R01714, EC 4.2.3.5). Catalysed by chorismate synthase: CAK95_15875.

Tryptophan biosynthesis, chorismate => tryptophan (module M00023, complete in this genome):
1) Chorismate => Anthranilate. Chorismate + Ammonia <=> Anthranilate + Pyruvate + H2O (R00985, EC 4.1.3.27). Catalysed by anthranilate synthase component I: CAK95_23070; anthranilate synthase component II: CAK95_23055. Alternatively: Chorismate + L-Glutamine <=> Anthranilate + Pyruvate + L-Glutamate (R00986, EC 4.1.3.27). Catalysed by anthranilate synthase component I: CAK95_23070; anthranilate synthase component II: CAK95_23055.
2) Anthranilate => N-(5-Phospho-D-ribosyl)anthranilate. N-(5-Phospho-D-ribosyl)anthranilate + Diphosphate <=> Anthranilate + 5-Phospho-alpha-D-ribose 1-diphosphate (R01073, EC 2.4.2.18). Catalysed by anthranilate phosphoribosyltransferase: CAK95_23050.
3) N-(5-Phospho-D-ribosyl)anthranilate <=> 1-(2-Carboxyphenylamino)-1-deoxy-D-ribulose 5-phosphate (R03509, EC 5.3.1.24). Catalysed by phosphoribosylanthranilate isomerase: CAK95_10940.
4) 1-(2-Carboxyphenylamino)-1-deoxy-D-ribulose 5-phosphate => Indoleglycerol phosphate. 1-(2-Carboxyphenylamino)-1-deoxy-D-ribulose 5-phosphate <=> Indoleglycerol phosphate + CO2 + H2O (R03508, EC 4.1.1.48). Catalysed by indole-3-glycerol phosphate synthase: CAK95_23045.
5) Indoleglycerol phosphate => L-Tryptophan. L-Serine + Indoleglycerol phosphate <=> L-Tryptophan + D-Glyceraldehyde 3-phosphate + H2O (R02722, EC 4.2.1.20). Catalysed by tryptophan synthase alpha chain: CAK95_10950; tryptophan synthase beta chain: CAK95_10945.

Ornithine biosynthesis, glutamate => ornithine (module M00028, complete in this genome):
1) L-Glutamate => N-Acetyl-L-glutamate. Acetyl-CoA + L-Glutamate <=> CoA + N-Acetyl-L-glutamate (R00259, EC 2.3.1.1). Catalysed by glutamate N-acetyltransferase / amino-acid N-acetyltransferase: CAK95_10440.
2) N-Acetyl-L-glutamate => N-Acetyl-L-glutamate 5-phosphate. ATP + N-Acetyl-L-glutamate <=> ADP + N-Acetyl-L-glutamate 5-phosphate (R02649, EC 2.7.2.8). Catalysed by acetylglutamate kinase: CAK95_12155.
3) N-Acetyl-L-glutamate 5-phosphate => N-Acetyl-L-glutamate 5-semialdehyde. N-Acetyl-L-glutamate 5-semialdehyde + Orthophosphate + NADP+ <=> N-Acetyl-L-glutamate 5-phosphate + NADPH + H+ (R03443, EC 1.2.1.38). Catalysed by N-acetyl-gamma-glutamyl-phosphate reductase: CAK95_24790.
4) N-Acetyl-L-glutamate 5-semialdehyde => N-Acetylornithine. N-Acetylornithine + 2-Oxoglutarate <=> N-Acetyl-L-glutamate 5-semialdehyde + L-Glutamate (R02283, EC 2.6.1.11). Catalysed by acetylornithine/N-succinyldiaminopimelate aminotransferase: CAK95_05840.
5) N-Acetylornithine => L-Ornithine. N-Acetylornithine + H2O <=> Acetate + L-Ornithine (R00669, EC 3.5.1.16). Catalysed by acetylornithine deacetylase: CAK95_16845. Alternatively: N-Acetylornithine + L-Glutamate <=> L-Ornithine + N-Acetyl-L-glutamate (R02282, EC 2.3.1.35). Catalysed by glutamate N-acetyltransferase / amino-acid N-acetyltransferase: CAK95_10440.

Glycolysis, core module involving three-carbon compounds (module M00002, complete in this genome):
1) Glycerone phosphate <=> D-Glyceraldehyde 3-phosphate. D-Glyceraldehyde 3-phosphate <=> Glycerone phosphate (R01015, EC 5.3.1.1). Catalysed by triosephosphate isomerase (TIM): CAK95_23080.
2) D-Glyceraldehyde 3-phosphate <=> 3-Phospho-D-glyceroyl phosphate. D-Glyceraldehyde 3-phosphate + Orthophosphate + NAD+ <=> 3-Phospho-D-glyceroyl phosphate + NADH + H+ (R01061, EC 1.2.1.12). Catalysed by glyceraldehyde 3-phosphate dehydrogenase (phosphorylating): CAK95_04135.
3) 3-Phospho-D-glyceroyl phosphate <=> 3-Phospho-D-glycerate. ATP + 3-Phospho-D-glycerate <=> ADP + 3-Phospho-D-glyceroyl phosphate (R01512, EC 2.7.2.3). Catalysed by phosphoglycerate kinase: CAK95_04140.
4) 3-Phospho-D-glycerate <=> 2-Phospho-D-glycerate. 2-Phospho-D-glycerate <=> 3-Phospho-D-glycerate (R01518, EC 5.4.2.11). Catalysed by 2,3-bisphosphoglycerate-dependent phosphoglycerate mutase: CAK95_08935.
5) 2-Phospho-D-glycerate <=> Phosphoenolpyruvate. 2-Phospho-D-glycerate <=> Phosphoenolpyruvate + H2O (R00658, EC 4.2.1.11). Catalysed by enolase 1/2/3: CAK95_23120.
6) Phosphoenolpyruvate => Pyruvate. ATP + Pyruvate <=> ADP + Phosphoenolpyruvate (R00200, EC 2.7.1.40). Catalysed by pyruvate kinase: CAK95_16535.

Threonine biosynthesis, aspartate => homoserine => threonine (module M00018, complete in this genome):
1) L-Aspartate => 4-Phospho-L-aspartate. Reaction R00480 (CAK95_10380), as in step 1 of module M00016.
2) 4-Phospho-L-aspartate => L-Aspartate 4-semialdehyde. Reaction R02291 (CAK95_07730), as in step 2 of module M00016.
3) L-Aspartate 4-semialdehyde => L-Homoserine. L-Homoserine + NAD+ <=> L-Aspartate 4-semialdehyde + NADH + H+ (R01773, EC 1.1.1.3). Catalysed by homoserine dehydrogenase: CAK95_24745. Alternatively: L-Homoserine + NADP+ <=> L-Aspartate 4-semialdehyde + NADPH + H+ (R01775, EC 1.1.1.3). Catalysed by homoserine dehydrogenase: CAK95_24745.
4) L-Homoserine => O-Phospho-L-homoserine. ATP + L-Homoserine <=> ADP + O-Phospho-L-homoserine (R01771, EC 2.7.1.39). Catalysed by homoserine kinase type II: CAK95_04260.
5) O-Phospho-L-homoserine => L-Threonine. O-Phospho-L-homoserine + H2O <=> L-Threonine + Orthophosphate (R01466, EC 4.2.3.1). Catalysed by threonine synthase: CAK95_05500.

Pentose phosphate pathway, non-oxidative phase, fructose-6P => ribose-5P (module M00007, complete in this genome):
1) D-Fructose 6-phosphate + D-Glyceraldehyde 3-phosphate <=> D-Erythrose 4-phosphate + D-Xylulose 5-phosphate (R01067, EC 2.2.1.1). Catalysed by transketolase: CAK95_04130.
2) D-Erythrose 4-phosphate + D-Fructose 6-phosphate <=> Sedoheptulose 7-phosphate + D-Glyceraldehyde 3-phosphate. Sedoheptulose 7-phosphate + D-Glyceraldehyde 3-phosphate <=> D-Erythrose 4-phosphate + D-Fructose 6-phosphate (R08575, EC 2.2.1.2). Catalysed by transaldolase: CAK95_17755.
3) Sedoheptulose 7-phosphate + D-Glyceraldehyde 3-phosphate <=> D-Ribose 5-phosphate + D-Xylulose 5-phosphate (R01641, EC 2.2.1.1). Catalysed by transketolase: CAK95_04130.
4) D-Xylulose 5-phosphate <=> D-Ribulose 5-phosphate. D-Ribulose 5-phosphate <=> D-Xylulose 5-phosphate (R01529, EC 5.1.3.1). Catalysed by ribulose-phosphate 3-epimerase: CAK95_20205.
5) D-Ribulose 5-phosphate <=> D-Ribose 5-phosphate. D-Ribose 5-phosphate <=> D-Ribulose 5-phosphate (R01056, EC 5.3.1.6). Catalysed by ribose 5-phosphate isomerase A: CAK95_19905.

Serine biosynthesis, glycerate-3P => serine (module M00020, complete in this genome):
1) 3-Phospho-D-glycerate <=> 3-Phosphonooxypyruvate. 3-Phospho-D-glycerate + NAD+ <=> 3-Phosphonooxypyruvate + NADH + H+ (R01513, EC 1.1.1.95). Catalysed by D-3-phosphoglycerate dehydrogenase / 2-oxoglutarate reductase: CAK95_02195, CAK95_16220, CAK95_17675, CAK95_28095.
2) 3-Phosphonooxypyruvate <=> O-Phospho-L-serine. O-Phospho-L-serine + 2-Oxoglutarate <=> 3-Phosphonooxypyruvate + L-Glutamate (R04173, EC 2.6.1.52). Catalysed by phosphoserine aminotransferase: CAK95_28100.
3) O-Phospho-L-serine => L-Serine. O-Phospho-L-serine + H2O <=> L-Serine + Orthophosphate (R00582, EC 3.1.3.3). Catalysed by phosphoserine phosphatase: CAK95_14620.

Citrate cycle, first carbon oxidation, oxaloacetate => 2-oxoglutarate (module M00010, complete in this genome):
1) Oxaloacetate + Acetyl-CoA => Citrate. Citrate + CoA <=> Acetyl-CoA + H2O + Oxaloacetate (R00351, EC 2.3.3.1). Catalysed by citrate synthase: CAK95_07145, CAK95_23010.
2) Citrate => Isocitrate. Citrate <=> cis-Aconitate + H2O (R01325, EC 4.2.1.3). Catalysed by aconitate hydratase: CAK95_07545. Then: Isocitrate <=> cis-Aconitate + H2O (R01900, EC 4.2.1.3). Catalysed by aconitate hydratase: CAK95_07545. Alternatively: Citrate <=> Isocitrate (R01324, EC 4.2.1.3). Catalysed by aconitate hydratase: CAK95_07545.
3) Isocitrate => 2-Oxoglutarate. Isocitrate + NADP+ <=> Oxalosuccinate + NADPH + H+ (R01899, EC 1.1.1.42). Catalysed by isocitrate dehydrogenase: CAK95_26515, CAK95_26535. Then: Oxalosuccinate <=> 2-Oxoglutarate + CO2 (R00268, EC 1.1.1.42). Catalysed by isocitrate dehydrogenase: CAK95_26515, CAK95_26535. Alternatively: Isocitrate + NADP+ <=> 2-Oxoglutarate + CO2 + NADPH + H+ (R00267, EC 1.1.1.42). Catalysed by isocitrate dehydrogenase: CAK95_26515, CAK95_26535.

Proline biosynthesis, glutamate => proline (module M00015, complete in this genome):
1) L-Glutamate => L-Glutamyl 5-phosphate. ATP + L-Glutamate <=> ADP + L-Glutamyl 5-phosphate (R00239, EC 2.7.2.11). Catalysed by glutamate 5-kinase: CAK95_07295.
2) L-Glutamyl 5-phosphate => L-Glutamate 5-semialdehyde. L-Glutamate 5-semialdehyde + Orthophosphate + NADP+ <=> L-Glutamyl 5-phosphate + NADPH + H+ (R03313, EC 1.2.1.41). Catalysed by glutamate-5-semialdehyde dehydrogenase: CAK95_07305.
3) L-Glutamate 5-semialdehyde => (S)-1-Pyrroline-5-carboxylate. L-Glutamate 5-semialdehyde <=> (S)-1-Pyrroline-5-carboxylate + H2O (R03314). Non-enzymatic.
4) (S)-1-Pyrroline-5-carboxylate => L-Proline. L-Proline + NADP+ <=> (S)-1-Pyrroline-5-carboxylate + NADPH + H+ (R01251, EC 1.5.1.2). Catalysed by pyrroline-5-carboxylate reductase: CAK95_13515.

Arginine biosynthesis, ornithine => arginine (module M00844, complete in this genome):
1) Carbamoyl phosphate + L-Ornithine => L-Citrulline. Carbamoyl phosphate + L-Ornithine <=> Orthophosphate + L-Citrulline (R01398, EC 2.1.3.3). Catalysed by ornithine carbamoyltransferase: CAK95_05835.
2) L-Citrulline + L-Aspartate => N-(L-Arginino)succinate. ATP + L-Citrulline + L-Aspartate <=> AMP + Diphosphate + N-(L-Arginino)succinate (R01954, EC 6.3.4.5). Catalysed by argininosuccinate synthase: CAK95_07950.
3) N-(L-Arginino)succinate => L-Arginine + Fumarate. N-(L-Arginino)succinate <=> Fumarate + L-Arginine (R01086, EC 4.3.2.1). Catalysed by argininosuccinate lyase: CAK95_12050.

Cysteine biosynthesis, homocysteine + serine => cysteine (module M00338, complete in this genome):
1) L-Serine + L-Homocysteine => L-Cystathionine. L-Serine + L-Homocysteine <=> L-Cystathionine + H2O (R01290, EC 4.2.1.22). Catalysed by cystathionine beta-synthase: CAK95_24890.
2) L-Cystathionine => L-Cysteine. L-Cystathionine + H2O <=> L-Cysteine + Ammonia + 2-Oxobutanoate (R01001, EC 4.4.1.1). Catalysed by cystathionine gamma-lyase: CAK95_24875.

Methionine biosynthesis, aspartate => homoserine => methionine (module M00017, partly present):
1) L-Aspartate => 4-Phospho-L-aspartate. Reaction R00480 (CAK95_10380), as in step 1 of module M00016.
2) 4-Phospho-L-aspartate => L-Aspartate 4-semialdehyde. Reaction R02291 (CAK95_07730), as in step 2 of module M00016.
3) L-Aspartate 4-semialdehyde => L-Homoserine. Reaction R01773 (CAK95_24745), as in step 3 of module M00018. Alternatively: Reaction R01775 (CAK95_24745), as in step 3 of module M00018.
4) L-Homoserine => O-Succinyl-L-homoserine. Succinyl-CoA + L-Homoserine <=> CoA + O-Succinyl-L-homoserine (R01777, EC 2.3.1.46). Catalysed by homoserine O-acetyltransferase/O-succinyltransferase: CAK95_12140.
5) O-Succinyl-L-homoserine => L-Cystathionine. Reaction R03260. No gene is listed for this step.
6) From the product of step 3: L-Homoserine => O-Phospho-L-homoserine. Reaction R01771 (CAK95_04260), as in step 4 of module M00018.
7) O-Phospho-L-homoserine => L-Cystathionine. Reaction R13363. No gene is listed for this step.
8) L-Cystathionine => L-Homocysteine. L-Cystathionine + H2O <=> L-Homocysteine + Ammonia + Pyruvate (R01286, EC 4.4.1.13). Catalysed by cysteine-S-conjugate beta-lyase: CAK95_24185.
9) L-Homocysteine => L-Methionine. 5-Methyltetrahydrofolate + L-Homocysteine <=> Tetrahydrofolate + L-Methionine (R00946, EC 2.1.1.13). Catalysed by 5-methyltetrahydrofolate--homocysteine methyltransferase: CAK95_01840. Alternatively: 5-Methyltetrahydropteroyltri-L-glutamate + L-Homocysteine <=> Tetrahydropteroyltri-L-glutamate + L-Methionine (R04405, EC 2.1.1.14). Catalysed by 5-methyltetrahydropteroyltriglutamate--homocysteine methyltransferase: CAK95_05925, CAK95_06100, CAK95_09620, CAK95_12680, CAK95_18430, CAK95_20650, CAK95_21175.

Isoleucine biosynthesis, pyruvate => 2-oxobutanoate (module M00535, partly present):
1) Pyruvate => (R)-2-Methylmalate. Reaction R07399. No gene is listed for this step.
2) (R)-2-Methylmalate => 2-Methylmaleate. (R)-2-Methylmalate <=> 2-Methylmaleate + H2O (R03896, EC 4.2.1.35). Catalysed by 3-isopropylmalate/(R)-2-methylmalate dehydratase large subunit: CAK95_07665; 3-isopropylmalate/(R)-2-methylmalate dehydratase small subunit: CAK95_07705.
3) 2-Methylmaleate => D-erythro-3-Methylmalate. 2-Methylmaleate + H2O <=> D-erythro-3-Methylmalate (R03898, EC 4.2.1.35). Catalysed by 3-isopropylmalate/(R)-2-methylmalate dehydratase large subunit: CAK95_07665; 3-isopropylmalate/(R)-2-methylmalate dehydratase small subunit: CAK95_07705.
4) D-erythro-3-Methylmalate => 2-Oxobutanoate. 2-Oxobutanoate + CO2 + NADH + H+ <=> D-erythro-3-Methylmalate + NAD+ (R00994, EC 1.1.1.85). Catalysed by 3-isopropylmalate dehydrogenase: CAK95_07775.

Further reactions:
  N-Acetyl-L-citrulline => L-Citrulline. N-Acetyl-L-citrulline + H2O <=> Acetate + L-Citrulline (R09107, EC 3.5.1.16). Catalysed by acetylornithine deacetylase: CAK95_16845.
  L-Threonine => 2-Oxobutanoate. L-Threonine <=> 2-Oxobutanoate + Ammonia (R00996, EC 4.3.1.19). Catalysed by threonine dehydratase: CAK95_17950, CAK95_22360.
  L-Methionine => S-Adenosyl-L-methionine. Orthophosphate + Diphosphate + S-Adenosyl-L-methionine <=> ATP + L-Methionine + H2O (R00177, EC 2.5.1.6). Catalysed by S-adenosylmethionine synthetase: CAK95_09175.
  D-Fructose 6-phosphate <=> D-Fructose 1,6-bisphosphate. ATP + D-Fructose 6-phosphate <=> ADP + D-Fructose 1,6-bisphosphate (R00756, EC 2.7.1.11). Catalysed by 6-phosphofructokinase 2: CAK95_03795.
  D-Fructose 1,6-bisphosphate <=> D-Glyceraldehyde 3-phosphate. D-Fructose 1,6-bisphosphate <=> Glycerone phosphate + D-Glyceraldehyde 3-phosphate (R01068, EC 4.1.2.13). Catalysed by fructose-bisphosphate aldolase, class I: CAK95_04145.
  Prephenate => Phenylpyruvate. Prephenate <=> Phenylpyruvate + H2O + CO2 (R01373, EC 4.2.1.51). Catalysed by prephenate dehydratase: CAK95_06725.
  Phenylpyruvate => L-Phenylalanine. L-Phenylalanine + 2-Oxoglutarate <=> Phenylpyruvate + L-Glutamate (R00694, EC 2.6.1.1, 2.6.1.9). Catalysed by aspartate aminotransferase: CAK95_16380; histidinol-phosphate aminotransferase: CAK95_12130.
  Prephenate => 3-(4-Hydroxyphenyl)pyruvate. Prephenate + NAD+ <=> 3-(4-Hydroxyphenyl)pyruvate + CO2 + NADH + H+ (R01728, EC 1.3.1.12). Catalysed by cyclohexadieny/prephenate dehydrogenase: CAK95_12125.
  3-(4-Hydroxyphenyl)pyruvate => L-Tyrosine. L-Tyrosine + 2-Oxoglutarate <=> 3-(4-Hydroxyphenyl)pyruvate + L-Glutamate (R00734, EC 2.6.1.1, 2.6.1.9). Catalysed by aspartate aminotransferase: CAK95_16380; histidinol-phosphate aminotransferase: CAK95_12130.
  L-Arogenate => L-Tyrosine. L-Arogenate + NAD+ <=> L-Tyrosine + CO2 + NADH + H+ (R00732, EC 1.3.1.43). Catalysed by cyclohexadieny/prephenate dehydrogenase: CAK95_12125.
  L-Arogenate => L-Phenylalanine. L-Arogenate <=> L-Phenylalanine + H2O + CO2 (R00691, EC 4.2.1.51). Catalysed by prephenate dehydratase: CAK95_06725.
  L-Serine => O-Acetyl-L-serine. L-Serine + Acetyl-CoA <=> O-Acetyl-L-serine + CoA (R00586, EC 2.3.1.30). Catalysed by serine O-acetyltransferase: CAK95_20680.
  D-Ribose 5-phosphate => 5-Phospho-alpha-D-ribose 1-diphosphate. ATP + D-Ribose 5-phosphate <=> AMP + 5-Phospho-alpha-D-ribose 1-diphosphate (R01049, EC 2.7.6.1). Catalysed by ribose-phosphate pyrophosphokinase: CAK95_13505.
  L-Aspartate 4-semialdehyde => L-2,4-Diaminobutanoate. L-Glutamate + L-Aspartate 4-semialdehyde <=> 2-Oxoglutarate + L-2,4-Diaminobutanoate (R06977, EC 2.6.1.76). Catalysed by diaminobutyrate-2-oxoglutarate transaminase: CAK95_03665.
  3-Methyl-2-oxobutanoic acid => alpha-Isopropylmalate. alpha-Isopropylmalate + CoA <=> Acetyl-CoA + 3-Methyl-2-oxobutanoic acid + H2O (R01213, EC 2.3.3.13). Catalysed by 2-isopropylmalate synthase: CAK95_14785, CAK95_20030.
  alpha-Isopropylmalate => (2R,3S)-3-Isopropylmalate. (2R,3S)-3-Isopropylmalate <=> alpha-Isopropylmalate (R10170, EC 4.2.1.33). Catalysed by 3-isopropylmalate/(R)-2-methylmalate dehydratase large subunit: CAK95_07665; 3-isopropylmalate/(R)-2-methylmalate dehydratase small subunit: CAK95_07705.
  (2R,3S)-3-Isopropylmalate => 4-Methyl-2-oxopentanoate. (2R,3S)-3-Isopropylmalate + NAD+ <=> 4-Methyl-2-oxopentanoate + CO2 + NADH + H+ (R10052, EC 1.1.1.85). Catalysed by 3-isopropylmalate dehydrogenase: CAK95_07775.
  L-Aspartate <=> Oxaloacetate. L-Aspartate + 2-Oxoglutarate <=> Oxaloacetate + L-Glutamate (R00355, EC 2.6.1.1). Catalysed by aspartate aminotransferase: CAK95_16380.
  L-Aspartate => L-Asparagine. ATP + L-Aspartate + L-Glutamine + H2O <=> AMP + Diphosphate + L-Asparagine + L-Glutamate (R00578, EC 6.3.5.4). Catalysed by asparagine synthase (glutamine-hydrolysing): CAK95_17730.
  L-Glutamate => L-Glutamine. ATP + L-Glutamate + Ammonia <=> ADP + Orthophosphate + L-Glutamine (R00253, EC 6.3.1.2). Catalysed by glutamine synthetase: CAK95_00935, CAK95_09275, CAK95_12525, CAK95_22640, CAK95_26365.
  L-Glutamine => L-Glutamate. 2 L-Glutamate + NADP+ <=> L-Glutamine + 2-Oxoglutarate + NADPH + H+ (R00114, EC 1.4.1.13). Catalysed by glutamate synthase (NADPH) large chain: CAK95_16425; glutamate synthase (NADPH) small chain: gltD (CAK95_16420).
  L-Threonine <=> Glycine. L-Threonine <=> Glycine + Acetaldehyde (R00751, EC 4.1.2.48). Catalysed by threonine aldolase: CAK95_16430.
  Glycine <=> L-Serine. 5,10-Methylenetetrahydrofolate + Glycine + H2O <=> Tetrahydrofolate + L-Serine (R00945, EC 2.1.2.1). Catalysed by glycine hydroxymethyltransferase: glyA (CAK95_22400).
  L-Serine => Pyruvate. L-Serine <=> Pyruvate + Ammonia (R00220, EC 4.3.1.19). Catalysed by threonine dehydratase: CAK95_17950, CAK95_22360.
  (S)-1-Pyrroline-5-carboxylate => L-Proline. L-Proline + NAD+ <=> (S)-1-Pyrroline-5-carboxylate + NADH + H+ (R01248, EC 1.5.1.2). Catalysed by pyrroline-5-carboxylate reductase: CAK95_13515.
  L-Histidinol => L-Histidine. L-Histidinol + 2 NAD+ + H2O <=> L-Histidine + 2 NADH + 2 H+ (R01158, EC 1.1.1.23). Catalysed by histidinol dehydrogenase: CAK95_11285.
  L-Leucine <=> 4-Methyl-2-oxopentanoate. L-Leucine + 2-Oxoglutarate <=> 4-Methyl-2-oxopentanoate + L-Glutamate (R01090, EC 2.6.1.42). Catalysed by branched-chain amino acid aminotransferase: CAK95_01650.

Modules complete in this genome:
  Valine/isoleucine biosynthesis, pyruvate => valine / 2-oxobutanoate => isoleucine (M00019)
  Serine biosynthesis, glycerate-3P => serine (M00020)
  Cysteine biosynthesis, serine => cysteine (M00021)
  Shikimate pathway, phosphoenolpyruvate + erythrose-4P => chorismate (M00022)
  Tryptophan biosynthesis, chorismate => tryptophan (M00023)
  Histidine biosynthesis, PRPP => histidine (M00026)
  Ornithine biosynthesis, glutamate => ornithine (M00028)
  Cysteine biosynthesis, homocysteine + serine => cysteine (M00338)
  Citrate cycle, first carbon oxidation, oxaloacetate => 2-oxoglutarate (M00010)
  Glycolysis, core module involving three-carbon compounds (M00002)
  PRPP biosynthesis, ribose-5P => PRPP (M00005)
  Pentose phosphate pathway, non-oxidative phase, fructose-6P => ribose-5P (M00007)
  Proline biosynthesis, glutamate => proline (M00015)
  Lysine biosynthesis, succinyl-DAP pathway, aspartate => lysine (M00016)
  Threonine biosynthesis, aspartate => homoserine => threonine (M00018)
  Isoleucine biosynthesis, threonine => 2-oxobutanoate => isoleucine (M00570)
  Leucine biosynthesis, 2-oxoisovalerate => 2-oxoisocaproate (M00432)
  Arginine biosynthesis, ornithine => arginine (M00844)
